Nitrogen metabolism in Homo sapiens
Subsystem of ecModel_batch (SysBioChalmers/EnzymeConstrained_humanModels), a genome-scale metabolic model of Homo sapiens. It holds 10 reactions and 4 genes.

reaction | equation | compartment | EC | gene rule | PMID
(arm) | CO2 + H2O → pmet_HMR_5407 | extracellular | - | CA2 or CA9 or NAE1 or CA5B | -
(No1) | pmet_HMR_5407 + 6.6138e-11 prot_P00918 → carbonate | extracellular | - | CA2 | -
(reversible) (arm) | carbonate → pmet_HMR_5407_REV | extracellular | - | CA2 or CA9 or NAE1 or CA5B | -
(reversible) (No1) | 6.6138e-11 prot_P00918 + pmet_HMR_5407_REV → CO2 + H2O | extracellular | - | CA2 | -
(reversible) (No2) | 6.6138e-11 prot_Q16790 + pmet_HMR_5407_REV → CO2 + H2O | extracellular | - | CA9 | -
(reversible) (No3) | 6.6138e-11 prot_Q13564 + pmet_HMR_5407_REV → CO2 + H2O | extracellular | - | NAE1 | -
(reversible) (No4) | 6.6138e-11 prot_Q9Y2D0 + pmet_HMR_5407_REV → CO2 + H2O | extracellular | - | CA5B | -
(No2) | pmet_HMR_5407 + 6.6138e-11 prot_Q16790 → carbonate | extracellular | - | CA9 | -
(No3) | pmet_HMR_5407 + 6.6138e-11 prot_Q13564 → carbonate | extracellular | - | NAE1 | -
(No4) | 6.6138e-11 prot_Q9Y2D0 + pmet_HMR_5407 → carbonate | extracellular | - | CA5B | -

Genes: CA2, CA9, NAE1, CA5B